One subsystem of SRR9206047.asm1 (Gibbons-Lab/2021_microbiome_course_data), a genome-scale metabolic model of an organism or community that the file does not name: 225 reactions and 83 genes (part 2 of 2).
The model file names no subsystems; reactions are grouped by the subsystem or pathway that their identifiers have in BiGG, VMH, KEGG or MetaCyc, so a group may be only a fragment of its pathway.

- ATP [cytosol] + H2O [cytosol] + 1,2-ditetradec-7-enoyl-sn-glycerol 3-phosphate [cytosol] => ADP [cytosol] + H+ [cytosol] + 1,2-ditetradec-7-enoyl-sn-glycerol 3-phosphate [periplasm] + Phosphate [cytosol]. Phosphatidate transport via ABC system (n-C14:1, periplasm), encoded by k141_173_32.
- ATP [cytosol] + H2O [cytosol] + 1,2-dihexadecanoyl-sn-glycerol 3-phosphate [cytosol] => ADP [cytosol] + H+ [cytosol] + 1,2-dihexadecanoyl-sn-glycerol 3-phosphate [periplasm] + Phosphate [cytosol]. Phosphatidate transport via ABC system (n-C16:0, periplasm), encoded by k141_173_32.
- ATP [cytosol] + H2O [cytosol] + 1,2-dihexadec-9-enoyl-sn-glycerol 3-phosphate [cytosol] => ADP [cytosol] + H+ [cytosol] + 1,2-dihexadec-9-enoyl-sn-glycerol 3-phosphate [periplasm] + Phosphate [cytosol]. Phosphatidate transport via ABC system (n-C16:1, periplasm), encoded by k141_173_32.
- ATP [cytosol] + H2O [cytosol] + 1,2-dioctadecanoyl-sn-glycerol 3-phosphate [cytosol] => ADP [cytosol] + H+ [cytosol] + 1,2-dioctadecanoyl-sn-glycerol 3-phosphate [periplasm] + Phosphate [cytosol]. Phosphatidate transport via ABC system (n-C18:0, periplasm), encoded by k141_173_32.
- ATP [cytosol] + H2O [cytosol] + 1,2-dioctadec-11-enoyl-sn-glycerol 3-phosphate [cytosol] => ADP [cytosol] + H+ [cytosol] + 1,2-dioctadec-11-enoyl-sn-glycerol 3-phosphate [periplasm] + Phosphate [cytosol]. Phosphatidate transport via ABC system (n-C18:1, periplasm), encoded by k141_173_32.
- ATP [cytosol] + H2O [cytosol] + Phosphatidylethanolamine (didodecanoyl, n-C12:0) [cytosol] => ADP [cytosol] + H+ [cytosol] + Phosphatidylethanolamine (didodecanoyl, n-C12:0) [periplasm] + Phosphate [cytosol]. Phosphatidylethanolamine transport via ABC system (n-C12:0, periplasm), encoded by k141_173_32.
- ATP [cytosol] + H2O [cytosol] + Phosphatidylethanolamine (ditetradecanoyl, n-C14:0) [cytosol] => ADP [cytosol] + H+ [cytosol] + Phosphatidylethanolamine (ditetradecanoyl, n-C14:0) [periplasm] + Phosphate [cytosol]. Phosphatidylethanolamine transport via ABC system (n-C14:0, periplasm), encoded by k141_173_32.
- ATP [cytosol] + H2O [cytosol] + Phosphatidylethanolamine (ditetradec-7-enoyl, n-C14:1) [cytosol] => ADP [cytosol] + H+ [cytosol] + Phosphatidylethanolamine (ditetradec-7-enoyl, n-C14:1) [periplasm] + Phosphate [cytosol]. Phosphatidylethanolamine transport via ABC system (n-C14:1, periplasm), encoded by k141_173_32.
- ATP [cytosol] + H2O [cytosol] + Phosphatidylethanolamine (dihexadecanoyl, n-C16:0) [cytosol] => ADP [cytosol] + H+ [cytosol] + Phosphatidylethanolamine (dihexadecanoyl, n-C16:0) [periplasm] + Phosphate [cytosol]. Phosphatidylethanolamine transport via ABC system (n-C16:0, periplasm), encoded by k141_173_32.
- ATP [cytosol] + H2O [cytosol] + Phosphatidylethanolamine (dihexadec-9enoyl, n-C16:1) [cytosol] => ADP [cytosol] + H+ [cytosol] + Phosphatidylethanolamine (dihexadec-9enoyl, n-C16:1) [periplasm] + Phosphate [cytosol]. Phosphatidylethanolamine transport via ABC system (n-C16:1, periplasm), encoded by k141_173_32.
- ATP [cytosol] + H2O [cytosol] + Phosphatidylethanolamine (dioctadecanoyl, n-C18:0) [cytosol] => ADP [cytosol] + H+ [cytosol] + Phosphatidylethanolamine (dioctadecanoyl, n-C18:0) [periplasm] + Phosphate [cytosol]. Phosphatidylethanolamine transport via ABC system (n-C18:0, periplasm), encoded by k141_173_32.
- ATP [cytosol] + H2O [cytosol] + Phosphatidylethanolamine (dioctadec-11-enoyl, n-C18:1) [cytosol] => ADP [cytosol] + H+ [cytosol] + Phosphatidylethanolamine (dioctadec-11-enoyl, n-C18:1) [periplasm] + Phosphate [cytosol]. Phosphatidylethanolamine transport via ABC system (n-C18:1, periplasm), encoded by k141_173_32.
- ATP [cytosol] + H2O [cytosol] + Phosphatidylglycerol (didodecanoyl, n-C12:0) [cytosol] => ADP [cytosol] + H+ [cytosol] + Phosphatidylglycerol (didodecanoyl, n-C12:0) [periplasm] + Phosphate [cytosol]. Phosphatidylglycerol transport via ABC system (n-C12:0, periplasm), encoded by k141_173_32.
- ATP [cytosol] + H2O [cytosol] + Phosphatidylglycerol (ditetradecanoyl, n-C14:0) [cytosol] => ADP [cytosol] + H+ [cytosol] + Phosphatidylglycerol (ditetradecanoyl, n-C14:0) [periplasm] + Phosphate [cytosol]. Phosphatidylglycerol transport via ABC system (n-C14:0, periplasm), encoded by k141_173_32.
- ATP [cytosol] + H2O [cytosol] + Phosphatidylglycerol (ditetradec-7-enoyl, n-C14:1) [cytosol] => ADP [cytosol] + H+ [cytosol] + Phosphatidylglycerol (ditetradec-7-enoyl, n-C14:1) [periplasm] + Phosphate [cytosol]. Phosphatidylglycerol transport via ABC system (n-C14:1, periplasm), encoded by k141_173_32.
- ATP [cytosol] + H2O [cytosol] + Phosphatidylglycerol (dihexadecanoyl, n-C16:0) [cytosol] => ADP [cytosol] + H+ [cytosol] + Phosphatidylglycerol (dihexadecanoyl, n-C16:0) [periplasm] + Phosphate [cytosol]. Phosphatidylglycerol transport via ABC system (n-C16:0, periplasm), encoded by k141_173_32.
- ATP [cytosol] + H2O [cytosol] + Phosphatidylglycerol (dihexadec-9-enoyl, n-C16:1) [cytosol] => ADP [cytosol] + H+ [cytosol] + Phosphatidylglycerol (dihexadec-9-enoyl, n-C16:1) [periplasm] + Phosphate [cytosol]. Phosphatidylglycerol transport via ABC system (n-C16:1, periplasm), encoded by k141_173_32.
- ATP [cytosol] + H2O [cytosol] + Phosphatidylglycerol (dioctadecanoyl, n-C18:0) [cytosol] => ADP [cytosol] + H+ [cytosol] + Phosphatidylglycerol (dioctadecanoyl, n-C18:0) [periplasm] + Phosphate [cytosol]. Phosphatidylglycerol transport via ABC system (n-C18:0, periplasm), encoded by k141_173_32.
- ATP [cytosol] + H2O [cytosol] + Phosphatidylglycerol (dioctadec-11-enoyl, n-C18:1) [cytosol] => ADP [cytosol] + H+ [cytosol] + Phosphatidylglycerol (dioctadec-11-enoyl, n-C18:1) [periplasm] + Phosphate [cytosol]. Phosphatidylglycerol transport via ABC system (n-C18:1, periplasm), encoded by k141_173_32.
- ATP [cytosol] + H2O [cytosol] + Phosphatidylglycerophosphate (didodecanoyl, n-C12:0) [cytosol] => ADP [cytosol] + H+ [cytosol] + Phosphatidylglycerophosphate (didodecanoyl, n-C12:0) [periplasm] + Phosphate [cytosol]. Phosphatidylglycerophosphate transport via ABC system (n-C12:0, periplasm), encoded by k141_173_32.
- ATP [cytosol] + H2O [cytosol] + Phosphatidylglycerophosphate (ditetradecanoyl, n-C14:0) [cytosol] => ADP [cytosol] + H+ [cytosol] + Phosphatidylglycerophosphate (ditetradecanoyl, n-C14:0) [periplasm] + Phosphate [cytosol]. Phosphatidylglycerophosphate transport via ABC system (n-C14:0, periplasm), encoded by k141_173_32.
- ATP [cytosol] + H2O [cytosol] + Phosphatidylglycerophosphate (ditetradec-7-enoyl, n-C14:1) [cytosol] => ADP [cytosol] + H+ [cytosol] + Phosphatidylglycerophosphate (ditetradec-7-enoyl, n-C14:1) [periplasm] + Phosphate [cytosol]. Phosphatidylglycerophosphate transport via ABC system (n-C14:1, periplasm), encoded by k141_173_32.
- ATP [cytosol] + H2O [cytosol] + Phosphatidylglycerophosphate (dihexadecanoyl, n-C16:0) [cytosol] => ADP [cytosol] + H+ [cytosol] + Phosphatidylglycerophosphate (dihexadecanoyl, n-C16:0) [periplasm] + Phosphate [cytosol]. Phosphatidylglycerophosphate transport via ABC system (n-C16:0, periplasm), encoded by k141_173_32.
- ATP [cytosol] + H2O [cytosol] + Phosphatidylglycerophosphate (dihexadec-9-enoyl, n-C16:1) [cytosol] => ADP [cytosol] + H+ [cytosol] + Phosphatidylglycerophosphate (dihexadec-9-enoyl, n-C16:1) [periplasm] + Phosphate [cytosol]. Phosphatidylglycerophosphate transport via ABC system (n-C16:1, periplasm), encoded by k141_173_32.
- ATP [cytosol] + H2O [cytosol] + Phosphatidylglycerophosphate (dioctadecanoyl, n-C18:0) [cytosol] => ADP [cytosol] + H+ [cytosol] + Phosphatidylglycerophosphate (dioctadecanoyl, n-C18:0) [periplasm] + Phosphate [cytosol]. Phosphatidylglycerophosphate transport via ABC system (n-C18:0, periplasm), encoded by k141_173_32.
- ATP [cytosol] + H2O [cytosol] + Phosphatidylglycerophosphate (dioctadec-11-enoyl, n-C18:1) [cytosol] => ADP [cytosol] + H+ [cytosol] + Phosphatidylglycerophosphate (dioctadec-11-enoyl, n-C18:1) [periplasm] + Phosphate [cytosol]. Phosphatidylglycerophosphate transport via ABC system (n-C18:1, periplasm), encoded by k141_173_32.
- 3 Sodium [periplasm] + Phosphate [periplasm] => 3 Sodium [cytosol] + Phosphate [cytosol]. Phosphate transport in via three Na+ symporter (periplasm), encoded by k141_25_13.
- H2O [cytosol] + Diphosphate [cytosol] => H+ [periplasm] + 2 Phosphate [cytosol]. Inorganic diphosphatase (one proton translocation) (periplasm) (EC 3.6.1.1), encoded by k141_173_6.
- ATP [cytosol] + H2O [cytosol] + L-Prolinylglycine [periplasm] => ADP [cytosol] + H+ [cytosol] + Phosphate [cytosol] + L-Prolinylglycine [cytosol]. L-Prolinylglycine (Pro-Gly) transport via ABC system (periplasm), encoded by k141_74_139.
- ATP [cytosol] + H2O [cytosol] + L-Proline [periplasm] => ADP [cytosol] + H+ [cytosol] + Phosphate [cytosol] + L-Proline [cytosol]. L-proline transport via ABC system (periplasm), encoded by k141_172_5 or k141_57_55 or k141_66_33 or (k141_172_5 and k141_172_6) or (k141_172_5 and k141_172_6 and k141_172_7).
- ATP [cytosol] + H2O [cytosol] + Putrescine [periplasm] => ADP [cytosol] + H+ [cytosol] + Phosphate [cytosol] + Putrescine [cytosol]. Putrescine transport via ABC system (periplasm) (EC 3.6.3.31), encoded by k141_11_27 or (k141_11_25 and k141_11_27) or (k141_11_25 and k141_50_32) or (k141_11_26 and k141_11_27) or (k141_11_25 and k141_11_26 and k141_11_27) or (k141_11_25 and k141_11_26 and k141_121_15) or (k141_11_25 and k141_11_26 and k141_50_32).
- P-methyltoluene [periplasm] => P-methyltoluene [cytosol]. P methyltoluene passive diffusion, no gene assigned.
- 3 Hydroxy 10 phenyldecanoic acid [periplasm] <=> 3 Hydroxy 10 phenyldecanoic acid [cytosol]. R 3 Hydroxyphenyl acid transport diffusion C100   periplasm, no gene assigned.
- 3 Hydroxy 5 phenylpentanoic acic [periplasm] <=> 3 Hydroxy 5 phenylpentanoic acic [cytosol]. R 3 Hydroxyphenyl acid transport diffusion C50   periplasm, no gene assigned.
- 3 Hydroxy 6 phenylhexanoic acid [periplasm] <=> 3 Hydroxy 6 phenylhexanoic acid [cytosol]. R 3 Hydroxyphenyl acid transport diffusion C60   periplasm, no gene assigned.
- 3 Hydroxy 7 phenylheptanoic acid [periplasm] <=> 3 Hydroxy 7 phenylheptanoic acid [cytosol]. R 3 Hydroxyphenyl acid transport diffusion C70   periplasm, no gene assigned.
- 3 Hydroxy 8 phenyloctanoic acid [periplasm] <=> 3 Hydroxy 8 phenyloctanoic acid [cytosol]. R 3 Hydroxyphenyl acid transport diffusion C80   periplasm, no gene assigned.
- 3 Hydroxy 9 phenylnonanoic acid [periplasm] <=> 3 Hydroxy 9 phenylnonanoic acid [cytosol]. R 3 Hydroxyphenyl acid transport diffusion C90   periplasm, no gene assigned.
- ATP [cytosol] + H2O [cytosol] + D-Ribose [periplasm] => ADP [cytosol] + H+ [cytosol] + Phosphate [cytosol] + D-Ribose [cytosol]. D-ribose transport via ABC system (periplasm) (EC 3.6.3.17), encoded by k141_173_11 or k141_176_201 or k141_99_27.
- H+ [periplasm] + L-Rhamnose [periplasm] => H+ [cytosol] + L-Rhamnose [cytosol]. L-rhamnose transport via proton symport (periplasm), encoded by k141_130_20.
- ATP [cytosol] + H2O [cytosol] + Salmochelin-S4 [cytosol] => ADP [cytosol] + H+ [cytosol] + Phosphate [cytosol] + Salmochelin-S4 [periplasm]. Salmochelin S4 transport via ABC system periplasm, encoded by k141_173_32.
- ATP [cytosol] + H2O [cytosol] + Sulfite [periplasm] => ADP [cytosol] + H+ [cytosol] + Phosphate [cytosol] + Sulfite [cytosol]. Sulfite transport via ABC system (periplasm), encoded by k141_81_113.
- Sodium [periplasm] + Sulfate [periplasm] => Sodium [cytosol] + Sulfate [cytosol]. Sulfate transport via sodium symport, encoded by k141_99_3.
- Phosphoenolpyruvate [cytosol] + Sucrose [periplasm] => Pyruvate [cytosol] + Sucrose 6-phosphate [cytosol]. Sucrose transport via PEP:Pyr  (periplasm), encoded by k141_134_42.
- 3 H+ [periplasm] + D-tartrate [periplasm] => 3 H+ [cytosol] + D-tartrate [cytosol]. D-tartrate transport via proton symport (3 H) (periplasm), encoded by k141_84_7.
- H+ [periplasm] + Thymidine [periplasm] => H+ [cytosol] + Thymidine [cytosol]. Thymidine transport in via proton symport (periplasm), encoded by k141_181_196.
- ATP [cytosol] + H2O [cytosol] + L-Threonine [periplasm] => ADP [cytosol] + H+ [cytosol] + Phosphate [cytosol] + L-Threonine [cytosol]. L-threonine transport via ABC system (periplasm), encoded by k141_81_115 or (k141_81_115 and k141_99_27).
- 2 4 6 Trinitrotoluene [periplasm] => 2 4 6 Trinitrotoluene [cytosol]. Trinitrotoluene transport via diffusion  periplasm to cytosol  irreversible, no gene assigned.
- H+ [periplasm] + Toluene [periplasm] => H+ [cytosol] + Toluene [cytosol]. Toluene transport in via proton symport, no gene assigned.
- Phosphoenolpyruvate [cytosol] + Trehalose [periplasm] => Pyruvate [cytosol] + Alpha,alpha'-Trehalose 6-phosphate [cytosol]. Trehalose transport via PEP:Pyr PTS (periplasm) (EC 2.7.1.69), encoded by k141_134_42.
- H+ [periplasm] + Tetracycline [periplasm] => H+ [cytosol] + Tetracycline [cytosol]. Tetracycline transport, no gene assigned.
- H+ [periplasm] + Urate [periplasm] => H+ [cytosol] + Urate [cytosol]. Uric acid transporter, encoded by k141_181_42.
- H+ [periplasm] + Uracil [periplasm] => H+ [cytosol] + Uracil [cytosol]. Uracil transport in via proton symport (periplasm), encoded by k141_136_122 or k141_181_42.
- Urea [periplasm] <=> Urea [cytosol]. Urea transport via facilitate diffusion (periplasm), encoded by k141_120_166.
- H+ [periplasm] + Uridine [periplasm] => H+ [cytosol] + Uridine [cytosol]. Uridine transport in via proton symport (periplasm), encoded by k141_181_196.
- ATP [cytosol] + H2O [cytosol] + L-Valine [periplasm] => ADP [cytosol] + H+ [cytosol] + Phosphate [cytosol] + L-Valine [cytosol]. L-valine transport via ABC system (periplasm), encoded by k141_57_55 or k141_81_115 or (k141_66_33 and k141_81_115) or (k141_81_115 and k141_99_27).
- H+ [periplasm] + Xanthine [periplasm] => H+ [cytosol] + Xanthine [cytosol]. Xanthine transport in via proton symport (periplasm), encoded by k141_136_122 or k141_181_42.
- Xanthine [periplasm] <=> Xanthine [cytosol]. Xanthine reversible transport (periplasm), no gene assigned.
- H+ [periplasm] + Xanthosine [periplasm] => H+ [cytosol] + Xanthosine [cytosol]. Xanthosine transport via proton symport (periplasm), encoded by k141_181_196.
- H+ [periplasm] + D-Xylose [periplasm] => H+ [cytosol] + D-Xylose [cytosol]. D-xylose transport in via proton symport (periplasm), encoded by k141_181_132 or k141_74_437.
- 4-Hydroxybenzoate [cytosol] + H+ [periplasm] => 4-Hydroxybenzoate [periplasm] + H+ [cytosol]. 4-hydroxybenzoate transport out via antiporter, encoded by k141_27_1.
- 4-Hydroxybenzoate [periplasm] + H+ [periplasm] => 4-Hydroxybenzoate [cytosol] + H+ [cytosol]. UHBZ1t LPAREN pp RPAREN, no gene assigned.
- ATP [cytosol] + H2O [cytosol] + (2R,4S)-2-methyl-2,3,3,4-tetrahydroxytetrahydrofuran [periplasm] => ADP [cytosol] + H+ [cytosol] + (2R,4S)-2-methyl-2,3,3,4-tetrahydroxytetrahydrofuran [cytosol] + Phosphate [cytosol]. Autoinducer-2 ABC transporter, encoded by k141_99_27.
- (2R,4S)-2-methyl-2,3,3,4-tetrahydroxytetrahydrofuran [cytosol] => (2R,4S)-2-methyl-2,3,3,4-tetrahydroxytetrahydrofuran [periplasm]. Quorum signal AI-2 exporter, no gene assigned.
- L-Arabinose [periplasm] + ATP [cytosol] + H2O [cytosol] => ADP [cytosol] + L-Arabinose [cytosol] + H+ [cytosol] + Phosphate [cytosol]. L-arabinose transport via ABC system (periplasm) (EC 3.6.3.17), encoded by k141_176_201 or k141_85_182.
- L-Arabinose [cytosol] + H+ [periplasm] => L-Arabinose [periplasm] + H+ [cytosol]. L-arabinose transport via proton antiport (periplasm), encoded by k141_123_28.
- L-Arabinose [periplasm] + H+ [periplasm] => L-Arabinose [cytosol] + H+ [cytosol]. L-arabinose transport via proton symport (periplasm), encoded by k141_126_104.
- Arsenate [periplasm] + H+ [periplasm] => Arsenate [cytosol] + H+ [cytosol]. Arsenate reversible transport via symport (periplasm), encoded by k141_157_34.
- Arsenate [cytosol] + Sodium [periplasm] => Arsenate [periplasm] + Sodium [cytosol]. Arsenate transporter via sodium antiport (periplasm), encoded by k141_74_428.
- Cadmium [cytosol] + H+ [periplasm] + Potassium [periplasm] => Cadmium [periplasm] + H+ [cytosol] + Potassium [cytosol]. Cadmium (Cd+2) transport out via proton antiport (periplasm), encoded by k141_132_16 or (k141_136_128 and k141_176_205).
- Potassium [cytosol] + Ammonium [periplasm] => Potassium [periplasm] + Ammonium [cytosol]. Ammonium transport out via K+ antiport (periplasm), encoded by k141_99_8.
- Co2+ [cytosol] + H+ [periplasm] + Potassium [periplasm] => Co2+ [periplasm] + H+ [cytosol] + Potassium [cytosol]. Cobalt transport out via proton antiporter (periplasm), encoded by k141_132_16 or (k141_136_128 and k141_176_205).
- Fe2+ [cytosol] + H+ [periplasm] + Potassium [periplasm] => Fe2+ [periplasm] + H+ [cytosol] + Potassium [cytosol]. Iron(II) transport out via antiport (periplasm), encoded by k141_132_16 or (k141_136_128 and k141_176_205).
- Fe2+ [periplasm] + GTP [cytosol] + H2O [cytosol] => Fe2+ [cytosol] + GDP [cytosol] + H+ [cytosol] + Phosphate [cytosol]. Iron (II) transport via ABC system (GTP) (periplasm), encoded by k141_50_199.
- ATP [cytosol] + H2O [cytosol] + Potassium [periplasm] => ADP [cytosol] + H+ [periplasm] + Potassium [cytosol] + Phosphate [cytosol]. H+/K+ gastric/non-gastric P-ATPase and ABC ATPase (periplasm) (EC 3.6.3.10, 3.6.3.12), encoded by k141_73_1 and k141_73_2 and k141_73_3.
- H+ [periplasm] + Potassium [periplasm] + Nickel [cytosol] => H+ [cytosol] + Potassium [cytosol] + Nickel [periplasm]. Nickel transport out via antiport (periplasm), encoded by k141_132_16 or (k141_136_128 and k141_176_205).
- H+ [periplasm] + Potassium [periplasm] + Zinc [cytosol] => H+ [cytosol] + Potassium [cytosol] + Zinc [periplasm]. Zinc transport out via antiport (periplasm), encoded by k141_132_16 or (k141_136_128 and k141_176_205).
- ATP [cytosol] + D-Carnitine [periplasm] + H2O [cytosol] => ADP [cytosol] + D-Carnitine [cytosol] + H+ [cytosol] + Phosphate [cytosol]. D-carnitine transport via ABC system (periplasm), encoded by (k141_172_5 and k141_172_6) or (k141_172_5 and k141_172_6 and k141_172_7).
- D-Carnitine [cytosol] + L-Carnitine [periplasm] => D-Carnitine [periplasm] + L-Carnitine [cytosol]. L-carnitine/D-carnitine antiporter (periplasm), no gene assigned.
- ATP [cytosol] + Chromate [periplasm] + H2O [cytosol] => ADP [cytosol] + Chromate [cytosol] + H+ [cytosol] + Phosphate [cytosol]. Chromate transport via ABC system (periplasm), encoded by k141_81_113.
- Chromate [cytosol] + H+ [periplasm] => Chromate [periplasm] + H+ [cytosol]. Chromate transport out via proton antiport (cytoplasm to periplasm), encoded by k141_163_10.
- ATP [cytosol] + L-Cysteine [cytosol] + H2O [cytosol] => ADP [cytosol] + L-Cysteine [periplasm] + H+ [cytosol] + Phosphate [cytosol]. L-cysteine export via ABC system (cytoplasm to periplasm) (EC 3.6.3.21), encoded by k141_173_32 or k141_181_237 or (k141_11_42 and k141_16_23) or (k141_16_23 and k141_173_32) or (k141_16_23 and k141_181_237).
- ATP [cytosol] + L-Cysteine [periplasm] + H2O [cytosol] => ADP [cytosol] + L-Cysteine [cytosol] + H+ [cytosol] + Phosphate [cytosol]. L-cysteine uptake via ABC system (periplasm) (EC 3.6.3.21), encoded by k141_173_11.
- D Arabinose [periplasm] + ATP [cytosol] + H2O [cytosol] => ADP [cytosol] + D Arabinose [cytosol] + H+ [cytosol] + Phosphate [cytosol]. D-arabinose transport via ABC system (periplasm), encoded by k141_85_182.
- D Arabinose [cytosol] + H+ [periplasm] => D Arabinose [periplasm] + H+ [cytosol]. D-arabinose transport via proton antiport (periplasm), encoded by k141_123_28.
- D Arabinose [periplasm] + H+ [periplasm] => D Arabinose [cytosol] + H+ [cytosol]. D-arabinose transport via proton symport (periplasm), encoded by k141_126_104.
- ATP [cytosol] + Glycine betaine [periplasm] + H2O [cytosol] => ADP [cytosol] + Glycine betaine [cytosol] + H+ [cytosol] + Phosphate [cytosol]. Glycine betaine transport via ABC system (periplasm), encoded by k141_172_5 or (k141_172_5 and k141_172_6) or (k141_172_5 and k141_172_6 and k141_172_7).
- Glycine betaine [cytosol] + H+ [periplasm] => Glycine betaine [periplasm] + H+ [cytosol]. Glycine betaine transport via proton antiport (periplasm), no gene assigned.
- Glycine [periplasm] + Sodium [periplasm] => Glycine [cytosol] + Sodium [cytosol]. Glycine transport in via sodium symport (periplasm), encoded by k141_181_39.
- Glycine [cytosol] <=> Glycine [periplasm]. Glycine transport via facillitated diffusion, encoded by k141_120_166.
- ATP [cytosol] + Reduced glutathione [cytosol] + H2O [cytosol] => ADP [cytosol] + Reduced glutathione [periplasm] + H+ [cytosol] + Phosphate [cytosol]. Glutathione export via ABC system (cytoplasm to periplasm), encoded by k141_173_32 or k141_181_237 or (k141_11_42 and k141_16_23) or (k141_16_23 and k141_173_32) or (k141_16_23 and k141_181_237).
- ATP [cytosol] + Reduced glutathione [periplasm] + H2O [cytosol] => ADP [cytosol] + Reduced glutathione [cytosol] + H+ [cytosol] + Phosphate [cytosol]. Reduced glutathione via ABC system (periplasm), encoded by k141_139_2.
- ATP [cytosol] + H2O [cytosol] + L-Lysine [periplasm] => ADP [cytosol] + H+ [cytosol] + L-Lysine [cytosol] + Phosphate [cytosol]. L-lysine transport via ABC system (periplasm) (EC 3.6.3.21), encoded by k141_173_11 or k141_81_113.
- H+ [periplasm] + L-Lysine [cytosol] => H+ [cytosol] + L-Lysine [periplasm]. L-lysine transport out via proton antiport (cytoplasm to periplasm), encoded by k141_136_86.
- H+ [periplasm] + Melibiose [periplasm] => H+ [cytosol] + Melibiose [cytosol]. Melibiose transport in via symport (periplasm), no gene assigned.
- H+ [periplasm] + Melibiose [cytosol] => H+ [cytosol] + Melibiose [periplasm]. Melibiose transport in via antiport (periplasm), encoded by k141_123_28.
- Manganese [cytosol] => Manganese [periplasm]. Manganese transport in via permease (no H+), encoded by k141_146_177.
- H+ [periplasm] + Manganese [periplasm] => H+ [cytosol] + Manganese [cytosol]. Manganese (Mn+2) transport in via proton symport (periplasm), encoded by k141_134_59 or k141_33_14.
- ATP [cytosol] + H2O [cytosol] + Protoheme [periplasm] => ADP [cytosol] + H+ [cytosol] + Protoheme [cytosol] + Phosphate [cytosol]. Protoheme transport via ABC system  periplasm to cytosol, encoded by k141_176_264 and k141_66_86.
- ATP [cytosol] + H2O [cytosol] + Protoheme [cytosol] => ADP [cytosol] + H+ [cytosol] + Protoheme [periplasm] + Phosphate [cytosol]. Protoheme transport via ABC system (periplasm) (EC 3.6.3.41), encoded by k141_139_2.
- ATP [cytosol] + H2O [cytosol] + Spermidine [periplasm] => ADP [cytosol] + H+ [cytosol] + Phosphate [cytosol] + Spermidine [cytosol]. Spermidine transport via ABC system (periplasm) (EC 3.6.3.31), encoded by k141_11_27 or (k141_11_25 and k141_11_27) or (k141_11_26 and k141_11_27) or (k141_11_25 and k141_11_26 and k141_11_27).
- H+ [periplasm] + Spermidine [cytosol] => H+ [cytosol] + Spermidine [periplasm]. Spermidine transport out via proton antiport (periplasm), no gene assigned.

Subsystem: Transport, Inner Membrane